Reactions with no subsystem in an organism or community that the file does not name
Subsystem of IFFL_catalytic_stage2 (tkn-tub/bioelectrodynamics), a genome-scale metabolic model of an organism or community that the file does not name. It holds 148 reactions.

1. N-Acetylneuraminate Lyase (Reversible), EC 4.1.3.3
   N-Acetylneuraminate ⇌ N-Acetyl-D-Mannosamine + Pyruvate  (cytosol)

2. Arginine Deiminase, EC 3.5.3.6
   L-Arginine + H2O → L-Citrulline + Ammonium  (cytosol)

3. Non-Specific Polyamine Oxidase, EC 1.5.3.17
   H2O + Oxygen + Spermine → Beta-Aminopropion Aldehyde + Hydrogen Peroxide + Spermidine  (cytosol)

4. Diamine N-Acetyltransferase, EC 2.3.1.57
   Acetyl Coenzyme A + Spermidine ⇌ N(1)-Acetylspermidine + CoA + H+  (cytosol)

5. Squalene, NADPH:Oxygen Oxidoreductase (2, 3-Epoxidizing), EC 1.14.13.132
   H+ + NADPH + Oxygen + Squalene → Squalene 2,3-Epoxide + H2O + NADP+  (cytosol)

6. (S)-2, 3-Epoxysqualene Mutase (Cyclizing, Lanosterol-Forming), EC 5.4.99.7
   Squalene 2,3-Epoxide → Lanosterol  (cytosol)

7. 4, 4-Dimethyl-5A-Cholesta-8, 24-Dien-3B-Ol:NADP+ D14-Oxidoreductase, EC 1.3.1.70
   4,4-Dimethyl-5Alpha-Cholesta-8,14,24-Trien-3Beta-Ol + H+ + NADPH → 14-Demethyllanosterol + NADP+  (cytosol)

8. 3Beta-Hydroxysteroid-4Alpha-Carboxylate 3-Dehydrogenase (Decarboxylating), EC 1.1.1.170
   4Alpha-Methylzymosterol-4-Carboxylate + NAD+ → 3-Keto-4-Methylzymosterol + CO2 + H+ + NADH  (cytosol)

9. Cholestenol Delta-Isomerase, EC 5.3.3.5
   Zymosterol → 5Alpha-Cholesta-7,24-Dien-3Beta-Ol  (cytosol)

10. Cholesterol:NADP+ Delta24-Oxidoreductase, EC 1.3.1.72
   Desmosterol + H+ + NADPH → Cholesterol + NADP+  (cytosol)

11. Sterol O-Acyltransferase, EC 2.3.1.26
   Cholesterol + Palmitoyl Coenzyme A (N-C16:0 Coenzyme A) → Cholest-5-En-3Beta-Yl Hexadecanoate + CoA  (cytosol)

12. Sterol Esterase, EC 3.1.1.13
   Cholest-5-En-3Beta-Yl Hexadecanoate + H2O → Cholesterol + H+ + Hexadecanoate (N-C16:0)  (cytosol)

13. Sterol O-Acyltransferase, EC 2.3.1.26
   Cholesterol + Trans-Hexadec-2-Enoyl Coenzyme A → Cholest-5-En-3Beta-Yl (9Z-Hexadecenoate) + CoA  (cytosol)

14. Sterol Esterase, EC 3.1.1.13
   Cholest-5-En-3Beta-Yl (9Z-Hexadecenoate) + H2O → Cholesterol + H+ + Hexadecenoate (N-C16:1)  (cytosol)

15. Sterol O-Acyltransferase, EC 2.3.1.26
   Cholesterol + Stearoyl Coenzyme A (N-C18:0 Coenzyme A) → Cholest-5-En-3Beta-Yl Octadecanoate + CoA  (cytosol)

16. Sterol Esterase, EC 3.1.1.13
   Cholest-5-En-3Beta-Yl Octadecanoate + H2O → Cholesterol + H+ + Octadecanoate (N-C18:0)  (cytosol)

17. Sterol O-Acyltransferase, EC 2.3.1.26
   Cholesterol + Octadecenoyl Coenzyme A (N-C18:1 Coenzyme A) → Cholest-5-En-3B-Yl (9Z-Octadecenoate) + CoA  (cytosol)

18. Sterol Esterase, EC 3.1.1.13
   Cholest-5-En-3B-Yl (9Z-Octadecenoate) + H2O → Cholesterol + H+ + Octadecenoate (N-C18:1)  (cytosol)

19. Sterol O-Acyltransferase, EC 2.3.1.26
   Cholesterol + Linoleic Coenzyme A → Cholest-5-En-3Beta-Yl (9Z,12Z-Octadecadienoate) + CoA  (cytosol)

20. Sterol Esterase, EC 3.1.1.13
   Cholest-5-En-3Beta-Yl (9Z,12Z-Octadecadienoate) + H2O → Cholesterol + H+ + Linoleate  (cytosol)

21. Sterol O-Acyltransferase, EC 2.3.1.26
   Cholesterol + Gamma-Linolenoyl Coenzyme A → Cholest-5-En-3Beta-Yl (9Z,12Z,15Z-Octadecatrienoate) + CoA  (cytosol)

22. Sterol Esterase, EC 3.1.1.13
   Cholest-5-En-3Beta-Yl (9Z,12Z,15Z-Octadecatrienoate) + H2O → Cholesterol + H+ + Alpha-Linolenate  (cytosol)

23. Sterol O-Acyltransferase, EC 2.3.1.26
   Cholesterol + Gamma-Linolenoyl Coenzyme A → Cholesterol-Ester-Gamma-Lin + CoA  (cytosol)

24. Sterol Esterase, EC 3.1.1.13
   Cholesterol-Ester-Gamma-Lin + H2O → Cholesterol + H+ + Gamma-Linolenate  (cytosol)

25. Sterol O-Acyltransferase, EC 2.3.1.26
   Arachidonoyl Coenzyme A + Cholesterol → Cholest-5-En-3Beta-Yl (5Z,8Z,11Z,14Z-Eicosatetraenoate) + CoA  (cytosol)

26. Sterol Esterase, EC 3.1.1.13
   Cholest-5-En-3Beta-Yl (5Z,8Z,11Z,14Z-Eicosatetraenoate) + H2O → Arachidonate + Cholesterol + H+  (cytosol)

27. Biomass Reaction
   0.39656 L-Alanine + 0.011499 Lysophosphatidic Acid + 0.048664 AMP + 0.32572 L-Arginine + 0.21541 L-Asparagine + 0.28276 L-Aspartate + 25.1735 ATP + 0.020931 Cholesterol + 0.042373 Cytidine 5'-Monophosphate + 0.12715 L-Cysteine + 0.0036682 Diglyceride + 0.021495 Deoxyadenosine Monophosphate + 0.014937 Deoxycytidylic Acid + 0.014937 Dgmp + 0.021495 Deoxythymidine-5'-Phosphate + 0.52803 D-Glucose 6-Phosphate + 0.28044 L-Glutamine + 0.42443 L-Glutamate + 0.36695 Glycine + 0.043711 Guanosine-5'-Monophosphate + 25.1735 H2O + 0.0048508 Hexadecanoate (N-C16:0) + 0.0012223 Hexadecenoate (N-C16:1) + 0.15386 L-Histidine + 0.25953 L-Isoleucine + 0.58061 L-Leucine + 0.35185 L-Lysine + 0.12657 L-Methionine + 0.0047367 Octadecanoate (N-C18:0) + 0.0038531 Octadecenoate (N-C18:1) + 0.0037417 1-Phosphatidyl-1D-Myo-Inositol + 0.031527 Phosphatidylcholine + 0.021107 Phosphatidylethanolamine + 0.008918 Phosphatidylglycerol + 0.21425 L-Phenylalanine + 0.34663 L-Proline + 0.0010247 Phosphatidylserine + 0.47668 L-Serine + 0.0070497 Sphingomyelin + 0.0027424 Triglyceride + 0.30366 L-Threonine + 0.069674 L-Tryptophan + 0.0013616 Tetradecanoic Acid + 0.15619 L-Tyrosine + 0.046025 Uridine-5'-Monophosphate + 0.34721 L-Valine → 25.1735 ADP + 25.1735 H+ + 25.1735 Orthophosphate  (cytosol)

28. RE3245C, EC 1.14.18.1
   H2O + Octadecenoyl Coenzyme A (N-C18:1 Coenzyme A) ⇌ CoA + H+ + Octadecenoate (N-C18:1)  (cytosol)

29. (R)-Mevalonate:NADP+ Oxidoreductase (Coa Acylating), EC 1.1.1.34
   2 H+ + Hydroxymethylglutaryl Coenzyme A + 2 NADPH → CoA + (R)-Mevalonate + 2 NADP+  (cytosol)

30. Cholestenol Delta-Isomerase, EC 5.3.3.5
   Cholesta-8(9)-En-3Beta-Ol ⇌ 5Alpha-Cholest-7-En-3Beta-Ol  (cytosol)

31. Isocitrate Dehydrogenase (NADP+), EC 1.1.1.42
   Isocitric Acid + NADP+ ⇌ 2-Oxoglutarate + CO2 + NADPH  (cytosol)

32. L-Proline, 2-Oxoglutarate:Oxygen Oxidoreductase (4-Hydroxylating), EC 1.14.11.2
   2-Oxoglutarate + Oxygen + L-Proline → Trans-4-Hydroxy-L-Proline + CO2 + Succinate  (cytosol)

33. Trans-4-Hydroxy-L-Proline:NAD+ 5-Oxidoreductase, EC 1.5.1.2
   Trans-4-Hydroxy-L-Proline + NAD+ ⇌ L-1-Pyrroline-3-Hydroxy-5-Carboxylate + 2 H+ + NADH  (cytosol)

34. Trans-4-Hydroxy-L-Proline:NADP+ 5-Oxidoreductase, EC 1.5.1.2
   Trans-4-Hydroxy-L-Proline + NADP+ ⇌ L-1-Pyrroline-3-Hydroxy-5-Carboxylate + 2 H+ + NADPH  (cytosol)

35. Succinate-Semialdehyde:NAD+ Oxidoreductase, EC 1.2.1.24
   H2O + NAD+ + Succinic Semialdehyde ⇌ 2 H+ + NADH + Succinate  (cytosol)

36. Glutamate Dehydrogenase (NAD), Mitochondrial, EC 1.4.1.3
   L-Glutamate + H2O + NAD+ ⇌ 2-Oxoglutarate + H+ + NADH + Ammonium  (cytosol)

37. 2-Keto-4-Methylthiobutyrate Transamination, Reversible
   2-Keto-4-Methylthiobutyrate + L-Glutamate ⇌ 2-Oxoglutarate + L-Methionine  (cytosol)

38. Valine Transaminase, Mitochondiral, EC 2.6.1.42
   2-Oxoglutarate + L-Valine ⇌ 3-Methyl-2-Oxobutanoate + L-Glutamate  (cytosol)

39. Gamma-Glutamyltranspeptidase, EC 3.4.11.4
   Reduced Glutathione + H2O ⇌ L-Cysteinylglycine + L-Glutamate  (cytosol)

40. Prostaglandin-E Synthase, EC 5.3.99.3
   Prostaglandin H2 → Prostaglandin E2  (cytosol)

41. Dmnoncrncpt2
   CoA + 4,8-Dimethylnonanoyl Carnitine ⇌ L-Carnitine + 4,8 Dimethylnonanoyl Coenzyme A  (cytosol)

42. Production of Myristoylcarnitine
   L-Carnitine + Myristoyl Coenzyme A ⇌ CoA + Tetradecenoylcarnitine(5)  (cytosol)

43. Carnitine O-Palmitoyltransferase, EC 2.3.1.21
   CoA + Octadecenoylcarnitine(7) ⇌ L-Carnitine + 11Z-Octadecenoyl Coenzyme A  (cytosol)

44. Fatty-Acid- Coenzyme A Ligase (Octanoate), EC 6.2.1.2
   ATP + CoA + Octanoate (N-C8:0) → AMP + Octanoyl Coenzyme A (N-C8:0 Coenzyme A) + Diphosphate  (cytosol)

45. Fatty Acid Beta Oxidation (C17->C15), Mitochondrial
   CoA + FAD + H2O + Heptadecanoyl Coenzyme A + NAD+ → Acetyl Coenzyme A + FADH2 + H+ + NADH + Pentadecanoyl Coenzyme A  (cytosol)

46. Fatty Acid Beta Oxidation (C4->C2), Mitochondrial
   Butanoyl Coenzyme A + CoA + FAD + H2O + NAD+ → 2 Acetyl Coenzyme A + FADH2 + H+ + NADH  (cytosol)

47. Palmitoyl Coenzyme A Hydrolase, EC 3.1.2.2
   H2O + Palmitoleyl Coenzyme A → CoA + H+ + Hexadecenoate (N-C16:1)  (cytosol)

48. Palmitoyl Coenzyme A Hydrolase, EC 3.1.2.2
   H2O + Hexacosanoyl Coenzyme A → CoA + H+ + Cerotic Acid  (cytosol)

49. Acetyl Coenzyme A C-Acyltransferase, EC 2.3.1.16, 1.1.1.211
   3-Oxooctadecanoyl Coenzyme A + CoA → Acetyl Coenzyme A + Palmitoyl Coenzyme A (N-C16:0 Coenzyme A)  (cytosol)

50. Fatty Acid Beta Oxidation (C16->C14), Mitochondrial
   CoA + FAD + H2O + NAD+ + Palmitoyl Coenzyme A (N-C16:0 Coenzyme A) → Acetyl Coenzyme A + FADH2 + H+ + NADH + Myristoyl Coenzyme A  (cytosol)

51. Fatty Acid Beta Oxidation (C14->C12), Mitochondrial
   CoA + FAD + H2O + NAD+ + Myristoyl Coenzyme A → Acetyl Coenzyme A + Lauroyl Coenzyme A + FADH2 + H+ + NADH  (cytosol)

52. Fatty Acid Beta Oxidation (C12->C10), Mitochondrial
   CoA + Lauroyl Coenzyme A + FAD + H2O + NAD+ → Acetyl Coenzyme A + Decanoyl Coenzyme A (N-C10:0 Coenzyme A) + FADH2 + H+ + NADH  (cytosol)

53. Fatty Acid Beta Oxidation (C10->C8), Mitochondrial
   CoA + Decanoyl Coenzyme A (N-C10:0 Coenzyme A) + FAD + H2O + NAD+ → Acetyl Coenzyme A + FADH2 + H+ + NADH + Octanoyl Coenzyme A (N-C8:0 Coenzyme A)  (cytosol)

54. Medium-Chain Acyl Coenzyme A Dehydrogenase, EC 1.3.8.7, 1.3.99.-
   Decanoyl Coenzyme A (N-C10:0 Coenzyme A) + FAD → Trans-Dec-2-Enoyl Coenzyme A + FADH2  (cytosol)

55. Trans-Dec-2-Enoyl Coenzyme A Reductase, EC 1.3.1.38
   Trans-Dec-2-Enoyl Coenzyme A + H+ + NADPH → Decanoyl Coenzyme A (N-C10:0 Coenzyme A) + NADP+  (cytosol)

56. Palmitoyl Coenzyme A Hydrolase, EC 3.1.2.2
   Lauroyl Coenzyme A + H2O → CoA + Dodecanoic Acid + H+  (cytosol)

57. Medium-Chain Acyl Coenzyme A Dehydrogenase, EC 1.3.8.7, 1.3.8.8, 1.3.8.9, 1.3.99.-
   Lauroyl Coenzyme A + FAD → Trans-Dodec-2-Enoyl Coenzyme A + FADH2  (cytosol)

58. Trans-Dodec-2-Enoyl Coenzyme A Reductase, EC 1.3.1.38
   Trans-Dodec-2-Enoyl Coenzyme A + H+ + NADPH → Lauroyl Coenzyme A + NADP+  (cytosol)

59. Hydrolysis of Hexadecenoyl Coenzyme A (N-C16:1CoA) to Hexadecanoate, EC 3.1.2.2
   H2O + Palmitoyl Coenzyme A (N-C16:0 Coenzyme A) → CoA + H+ + Hexadecanoate (N-C16:0)  (cytosol)

60. Medium-Chain Acyl Coenzyme A Dehydrogenase, EC 1.3.8.7, 1.3.8.8, 1.3.8.9, 1.3.99.-
   FAD + Palmitoyl Coenzyme A (N-C16:0 Coenzyme A) → FADH2 + Trans-Hexadec-2-Enoyl Coenzyme A  (cytosol)

61. Trans-Hexadec-2-Enoyl Coenzyme A Reductase, EC 1.3.1.38
   H+ + Trans-Hexadec-2-Enoyl Coenzyme A + NADPH → NADP+ + Palmitoyl Coenzyme A (N-C16:0 Coenzyme A)  (cytosol)

62. Long-Chain-Fatty-Acid Coenzyme A Ligase, EC 6.2.1.3
   ATP + CoA + Vaccenic Acid → AMP + Diphosphate + 11Z-Octadecenoyl Coenzyme A  (cytosol)

63. RE0583C, EC 2.7.4.6
   NADPH + (2E)-Octadecenoyl Coenzyme A → 3 H+ + NADP+ + Stearoyl Coenzyme A (N-C18:0 Coenzyme A)  (cytosol)

64. 5, 6, 7, 8-Tetrahydrofolate:NADP+ Oxidoreductase, EC 1.5.1.3
   7,8-Dihydrofolate + H+ + NADPH → NADP+ + 5,6,7,8-Tetrahydrofolate  (cytosol)

65. Aspartate Ammonia-Lyase, EC 4.3.1.1
   L-Aspartate → Fumarate + Ammonium  (cytosol)

66. Sn-Glycerol-3-Phosphate: (Acceptor) 2-Oxidoreductase, EC 1.1.5.3
   FAD + Glycerol 3-Phosphate → Dihydroxyacetone Phosphate + FADH2  (cytosol)

67. Sedoheptulose 1, 7-Bisphosphate D-Glyceraldehyde-3-Phosphate-Lyase Carbon Fixation, EC 4.1.2.13
   Sedoheptulose 1,7-Bisphosphate ⇌ Dihydroxyacetone Phosphate + D-Erythrose 4-Phosphate  (cytosol)

68. Ethanolamine Ammonia-Lyase (Acetaldehyde-Forming), EC 4.3.1.7
   Ethanolamine → Acetaldehyde + Ammonium  (cytosol)

69. Sphinganine-1-Phosphate Pamlmitaldehyde-Lyase Sphingolipid Metabolism, EC 4.1.2.27
   Ethanolamine Phosphate + Hexadecanal → (2S,3R)-2-Azaniumyl-3-Hydroxyoctadecyl Phosphate  (cytosol)

70. HMR_4284, EC 3.1.1.13
   L-Threonine → Acetaldehyde + Glycine  (cytosol)

71. Hydrolysis of Glycylproline
   H2O + L-Prolinylglycine ⇌ Glycine + L-Proline  (cytosol)

72. ATP:L-Homoserine O-Phosphotransferase, EC 2.7.1.39
   ATP + L-Homoserine → ADP + H+ + O-Phosphonato-L-Homoserine  (cytosol)

73. Alcohol Dehydrogenase, Forward Rxn (Ethanol -> Acetaldehyde), EC 1.1.1.1
   Ethanol + NAD+ → Acetaldehyde + H+ + NADH  (cytosol)

74. Alcohol Dehydrogenase (Ethanol, NADP), Forward Reaction, EC 1.1.1.2
   Ethanol + NADP+ → Acetaldehyde + H+ + NADPH  (cytosol)

75. Protoporphyrinogen Oxidase, EC 1.3.3.4
   3 Oxygen + Protoporphyrinogen Ix → 3 Hydrogen Peroxide + Protoporphyrin  (cytosol)

76. Bilirubin:NAD+ Oxidoreductase, EC 1.3.1.24
   Biliverdin + H+ + NADH → Bilirubin + NAD+  (cytosol)

77. Protoporphyrinogen Oxidase (Aerobic)
   1.5 Oxygen + Protoporphyrinogen Ix → 3 H2O + Protoporphyrin  (cytosol)

78. D-Myo-Inositol 1, 3, 4, 5-Tetrakisphosphate 3-Phosphohydrolase, EC 3.1.3.62
   H2O + 1D-Myo-Inositol 1,3,4,5-Tetrakisphosphate → 1D-Myo-Inositol 1,4,5-Trisphosphate + Orthophosphate  (cytosol)

79. Acireductone Synthase (Homo Sapiens)
   2,3-Diketo-5-Methylthio-1-Phosphopentane + H2O → 1,2-Dihydroxy-5-(Methylthio)Pent-1-En-3-One + H+ + Orthophosphate  (cytosol)

80. Acireductone Dixoygenase 1 (Homo Sapiens)
   1,2-Dihydroxy-5-(Methylthio)Pent-1-En-3-One + Oxygen → 2-Keto-4-Methylthiobutyrate + Formate + H+  (cytosol)

81. Carboxylic Acid Dissociation, EC 4.2.1.1
   CO2 + H2O → H+ + Bicarbonate  (cytosol)

82. HMR 5409, EC 3.1.1.13
   Carbonic Acid → H+ + Bicarbonate  (cytosol)

83. Inorganic Diphosphatase, Nuclear, EC 3.6.1.1
   H2O + Diphosphate → H+ + 2 Orthophosphate  (cytosol)

84. R Group Phosphotase 1, EC 3.1.6.8
   R Total + ATP + CoA → R Total Coenzyme A + AMP + Diphosphate  (cytosol)

85. R Group Phosphotase 2
   R Total 2 Position + ATP + CoA → R Total 2 Coenzyme A + AMP + Diphosphate  (cytosol)

86. R Group Phosphotase 3
   R Total 3 Position + ATP + CoA → R Total 3 Coenzyme A + AMP + Diphosphate  (cytosol)

87. Acetate:Coa Ligase (AMP-Forming), EC 6.2.1.1
   Acetate + ATP + H+ → Acetyl Adenylate + Diphosphate  (cytosol)

88. Acetyl Adenylate:Coa Ligase (AMP-Forming), EC 6.2.1.1
   Acetyl Adenylate + CoA → Acetyl Coenzyme A + AMP + H+  (cytosol)

89. Citrate Hydro-Lyase, EC 4.2.1.4
   Citrate ⇌ Cis-Aconitate + H2O  (cytosol)

90. Propanoate:Coa Ligase (AMP-Forming) Ec:6.2.1.1 Ec:6.2.1.17, EC 1.5.1.3
   ATP + H+ + Propionate → Propinol Adenylate + Diphosphate  (cytosol)

91. Propinol Adenylate:Coa Ligase (AMP-Forming) Ec:6.2.1.17 Ec:6.2.1.1
   Propinol Adenylate + CoA → AMP + H+ + Propanoyl Coenzyme A  (cytosol)

92. ATP:Sedoheptulose 7-Phosphate 1-Phosphotransferase, EC 2.7.1.11
   ATP + Sedoheptulose 7-Phosphate ⇌ Sedoheptulose 1,7-Bisphosphate + ADP + H+  (cytosol)

93. UTP:Sedoheptulose 7-Phosphate 1-Phosphotransferase, EC 2.7.1.11
   Sedoheptulose 7-Phosphate + Uridine-5'-TrIphosphate ⇌ Sedoheptulose 1,7-Bisphosphate + H+ + Uridine Diphosphate  (cytosol)

94. Isocitrate:NADP+ Oxidoreductase (Decarboxylating), EC 1.1.1.42
   Isocitric Acid + NADP+ → Oxalosuccinate + H+ + NADPH  (cytosol)

95. Oxalosuccinate:NADP+ Oxidoreductase (Decarboxylating), EC 1.1.1.42
   Oxalosuccinate + H+ → 2-Oxoglutarate + CO2  (cytosol)

96. Ec:1.1.1.42
   Isocitric Acid + NAD+ ⇌ Oxalosuccinate + H+ + NADH  (cytosol)

97. Isocitrate Hydro-Lyase, EC 4.2.1.3
   Isocitric Acid → Cis-Aconitate + H2O  (cytosol)

98. Gentisate Aldehyde:NAD+ Oxidoreductase Tyrosine Metabolism, EC 1.2.1.29
   Gentisate Aldehyde + H2O + NAD+ ⇌ 2,5-Dihydroxybenzoate + 2 H+ + NADH  (cytosol)

99. CTP:D-Tagatose 6-Phosphate 1-Phosphotransferase, EC 2.7.1.11
   D-Tagatofuranose 6-Phosphate + Cytidine-5'-Triphosphate ⇌ D-Tagatofuranose 1,6-Bisphosphate + Cytidine-5'-DIphosphate + H+  (cytosol)

100. ITP:D-Tagatose 6-Phosphate 1-Phosphotransferase, EC 2.7.1.11
   D-Tagatofuranose 6-Phosphate + Iinosine-5'-Triphosphate ⇌ D-Tagatofuranose 1,6-Bisphosphate + H+ + Inosine-5'-Diphosphate  (cytosol)

101. Cytidylate Kinase (CMP, CTP), EC 2.7.4.14
   Cytidine 5'-Monophosphate + Cytidine-5'-Triphosphate ⇌ 2 Cytidine-5'-DIphosphate  (cytosol)

102. Galactosylglycerol Galactohydrolase, EC 3.2.1.23
   Galactosylglycerol + H2O ⇌ D-Galactose + Glycerol  (cytosol)

103. (S)-Methylmalonate Semialdehyde:NAD+ Oxidoreductase Valine, Leucine And Isoleucine Degradation, EC 1.2.1.3
   2-Methyl-3-Oxopropanoate + H2O + NAD+ ⇌ Methylmalonate + 2 H+ + NADH  (cytosol)

104. 3-Ketolactose Galactohydrolase, EC 3.2.1.23
   3-Ketolactose + H2O → 3-Keto-Beta-D-Galactose + D-Glucose  (cytosol)

105. Amylo-1, 6-Glucosidase, 4-Alpha-Glucanotransferase, EC 3.2.1.33
   D-Glucose + Glycogen, Structure 3 (Glycogenin-7[1,4-Glc]) → Glycogenin-G7G1 + H2O  (cytosol)

106. Amylo-1, 6-Glucosidase, 4-Alpha-Glucanotransferase, EC 2.4.1.25
   Glycogenin-G7G1 → Phosphorylase-Limit Dextrin (Glycogenin-1,6{4[1,4-Glc], 4[1,4-Glc]})  (cytosol)

107. Acyl-CoA Oxidase, EC 1.3.3.6
   Butanoyl Coenzyme A + Ubiquinone-10 → Crotonoyl Coenzyme A + Ubiquinol-10  (cytosol)

108. Alcohol Dehydrogenase (NADP+), EC 1.1.1.2
   L-Gulonate + NADP+ ⇌ D-Glucuronate + H+ + NADPH  (cytosol)

109. 2',3'-Cyclic-Nucleotide 3'-Phosphodiesterase, EC 3.1.4.37
   2,3-Cyclic Uridine-5'-Monophosphate + H2O ⇌ 3-Uridine-5'-Monophosphate + H+  (cytosol)

110. Catechol O-Methyltransferase, EC 2.1.1.6
   S-Adenosyl-L-Methionine + N-Benzoylglycinate → O-Methylhippurate + S-Adenosyl-L-Homocysteine + H+  (cytosol)

111. 3Alpha-Hydroxysteroid 3-Dehydrogenase (Si-Specific), EC 1.1.1.50
   5Alpha-Pregnane-3,20-Dione + H+ + NADH ⇌ Allopregnanolone + NAD+  (cytosol)

112. Steroid 21-Monooxygenase, EC 1.14.99.10
   Allopregnanolone + H+ + NADH + Oxygen → 21-Hydroxyallopregnanolone + H2O + NAD+  (cytosol)

113. NADPH:Quinone Reductase, EC 1.6.5.5
   Dopaminochrome + H+ + NADPH ⇌ Leukoaminochrome + NADP+  (cytosol)

114. Thioredoxin (Ubiquinone 10) Reductase (NADPH), EC 1.8.1.9
   H+ + NADPH + Ubiquinone-10 → NADP+ + Ubiquinol-10  (cytosol)

115. Thioredoxin (Ubiquinone 10) Reductase (NADH), EC 1.8.1.9
   H+ + NADH + Ubiquinone-10 → NAD+ + Ubiquinol-10  (cytosol)

116. Deamido-NAD+:Ammonia Ligase (AMP-Forming), EC 6.3.5.1
   ATP + Deamino-Nad+ + Ammonium → AMP + H+ + NAD+ + Diphosphate  (cytosol)

117. Acid Phosphatase, EC 3.1.3.2
   H2O + NADP+ → NAD+ + Orthophosphate  (cytosol)

118. Adenylosuccinate Lyase, EC 4.3.2.2
   N6-(1,2-Dicarboxyethyl)-Adenosine Monophosphate → AMP + Fumarate  (cytosol)

119. Glucose-6-Phosphate Dehydrogenase, Endoplasmic Reticulum, EC 1.1.1.47
   D-Glucose 6-Phosphate + NAD+ ⇌ 6-Phospho-D-Glucono-1,5-Lactone + H+ + NADH  (cytosol)

120. Xylitol:NADP+ Oxidoreductase, EC 1.1.1.21
   H+ + NADPH + Aldehydo-D-Xylose ⇌ NADP+ + Xylitol  (cytosol)

121. Diamine N-Acetyltransferase, EC 2.3.1.57
   ATP + D-Gluconate ⇌ 6-Phospho-D-Gluconate + ADP + H+  (cytosol)

122. 4-Coumarate:Coa Ligase (AMP-Forming), EC 6.2.1.12
   Trans-4-Coumarate + ATP + CoA → AMP + P-Coumaroyl Coenzyme A + Diphosphate  (cytosol)

123. Phosphatidylinositol-3,4-Bisphosphate 4-Phosphatase, EC 3.1.3.66
   H2O + 1-Phosphatidyl-1D-Myo-Inositol 3,5-Bisphosphate ⇌ 1-Phosphatidyl-1D-Myo-Inositol 5-Phosphate + Orthophosphate  (cytosol)

124. HMR_9797
   Adenine + H2O + H+ → Hypoxanthine + Ammonium  (cytosol)

125. Xanthine Phosphoribosyltransferase, EC 2.4.2.22
   5-Phospho-Alpha-D-Ribose 1-Diphosphate + Xanthine → Diphosphate + Xanthylic Acid  (cytosol)

126. Uridine Kinase, EC 2.7.1.48
   GTP + Uridine → GDP + H+ + Uridine-5'-Monophosphate  (cytosol)

127. DUTP:Uridine 5-Phosphotransferase, EC 2.7.1.48
   Deoxyuridine-5'-Triphosphate + Uridine ⇌ Deoxyuridine-5'-Diphosphate + H+ + Uridine-5'-Monophosphate  (cytosol)

128. 2- (Formamido)-N1- (5-Phosphoribosyl)Acetamidine Cyclo-Ligase (ADP-Forming), EC 6.3.3.1
   ATP + 2-(Formamido)-N1-(5-Phospho-D-Ribosyl)Acetamidine → ADP + 5-Amino-1-(5-Phospho-D-Ribosyl)Imidazole + 2 H+ + Orthophosphate  (cytosol)

129. phosphoribosylaminoimidazole carboxylase / phosphoribosylaminoimidazolesuccinocarboxamide synthase
   5-Amino-1-(5-Phospho-D-Ribosyl)Imidazole + L-Aspartate + ATP + CO2 ⇌ (S)-2-[5-Amino-1-(5-Phospho-D-Ribosyl)Imidazole-4-Carboxamido]Succinate + ADP + 3 H+ + Orthophosphate  (cytosol)

130. Adenylosuccinate Lyase, EC 4.3.2.2
   (S)-2-[5-Amino-1-(5-Phospho-D-Ribosyl)Imidazole-4-Carboxamido]Succinate → 5-Amino-1-(5-Phospho-D-Ribosyl)Imidazole-4-Carboxamide + Fumarate  (cytosol)

131. Aspartate Carbamoyltransferase (Reversible), EC 2.1.3.2
   L-Aspartate + Carbamoyl Phosphate ⇌ N-Carbamoyl-L-Aspartate + H+ + Orthophosphate  (cytosol)

132. HMR_4182, EC 2.7.1.-
   Cytidine + GTP → Cytidine 5'-Monophosphate + GDP + H+  (cytosol)

133. DCTP Deaminase, EC 3.5.4.13
   Deoxycytidine-5'-Triphosphate + H2O + H+ → Deoxyuridine-5'-Triphosphate + Ammonium  (cytosol)

134. Alcohol Dehydrogenase (L-1, 2-Propanediol), EC 1.1.1.1
   (S)-Propane-1,2-Diol + NAD+ → H+ + (S)-Lactaldehyde + NADH  (cytosol)

135. Glyoxylate Reductase (NADP+), EC 1.1.1.79, 1.1.1.81
   H+ + Methylglyoxal + NADPH → (R)-Lactaldehyde + NADP+  (cytosol)

136. 2-Oxopropanal:NADP+ Oxidoreductase, EC 1.2.1.49
   H2O + Methylglyoxal + NADP+ → 2 H+ + NADPH + Pyruvate  (cytosol)

137. Cysteamine:Oxygen Oxidoreductase, EC 1.13.11.19
   Cysteamine + Oxygen → H+ + Hypotaurine  (cytosol)

138. 2-Aminomuconate Semialdehyde:NAD+ 6-Oxidoreductase, EC 1.2.1.32
   2-Aminomuconate 6-Semialdehyde + H2O + NAD+ ⇌ 2-Aminomuconate + 2 H+ + NADH  (cytosol)

139. FADH2:NADP+ Oxidoreductase, EC 1.5.1.30
   FAD + H+ + NADPH → FADH2 + NADP+  (cytosol)

140. RE3347C, EC 1.5.1.29
   FAD + H+ + NADH → FADH2 + NAD+  (cytosol)

141. RE1303C, EC 1.11.1.7
   H+ + NADPH + Oxygen + Calciol → Calcidiol + H2O + NADP+  (cytosol)

142. 2-Methyl-Branched-Chain-Enoyl Coenzyme A Reductase, EC 1.3.8.5
   FAD + Hexanoyl Coenzyme A (N-C6:0Coenzyme A) → FADH2 + Trans-Hex-2-Enoyl Coenzyme A  (cytosol)

143. Trans-Hex-2-Enoyl Coenzyme A Reductase, EC 1.3.1.38
   Trans-Hex-2-Enoyl Coenzyme A + NADPH → 3 H+ + Hexanoyl Coenzyme A (N-C6:0Coenzyme A) + NADP+  (cytosol)

144. Acylcoa Hydrolase, Cytosolic, EC 3.1.2.2
   H2O + Hexanoyl Coenzyme A (N-C6:0Coenzyme A) → CoA + H+ + Hexanoate (N-C6:0)  (cytosol)

145. Glutathione Oxidoreductase, EC 1.8.1.7
   Glutathione Disulfide (Oxidized Glutathione) + H+ + NADPH → 2 Reduced Glutathione + NADP+  (cytosol)

146. Glutathione:NAD+ Oxidoreductase, EC 1.8.1.7
   2 Reduced Glutathione + NAD+ ⇌ Glutathione Disulfide (Oxidized Glutathione) + H+ + NADH  (cytosol)

147. S- (Hydroxymethyl)Glutathione Synthase, EC 4.4.1.22
   Formaldehyde + Reduced Glutathione ⇌ Hydroxymethylglutathione  (cytosol)

148. S- (Hydroxymethyl)Glutathione Dehydrogenase, EC 1.1.1.284
   Hydroxymethylglutathione + NAD+ ⇌ S-Formylglutathionate + H+ + NADH  (cytosol)